Cardiolipin Biosynthesis CL(10:0/15:0/i-15:0/i-20:0) (SMP0178028)

Organism: Homo sapiens
Category: Metabolic

Description:
Cardiolipin (CL) is an important component of the inner mitochondrial membrane where it constitutes about 20% of the total lipid composition. It is essential for the optimal function of numerous enzymes that are involved in mitochondrial energy metabolism (Wikipedia). Cardiolipin biosynthesis occurs mainly in the mitochondria, but there also exists an alternative synthesis route for CDP-diacylglycerol that takes place in the endoplasmic reticulum. This second route may supplement this pathway. All membrane-localized enzymes are coloured dark green in the image. First, dihydroxyacetone phosphate (or glycerone phosphate) from glycolysis is used by the cytosolic enzyme glycerol-3-phosphate dehydrogenase [NAD(+)] to synthesize sn-glycerol 3-phosphate. Second, the mitochondrial outer membrane enzyme glycerol-3-phosphate acyltransferase esterifies an acyl-group to the sn-1 position of sn-glycerol 3-phosphate to form 1-acyl-sn-glycerol 3-phosphate (lysophosphatidic acid or LPA). Third, the enzyme 1-acyl-sn-glycerol-3-phosphate acyltransferase converts LPA into phosphatidic acid (PA or 1,2-diacyl-sn-glycerol 3-phosphate) by esterifying an acyl-group to the sn-2 position of the glycerol backbone. PA is then transferred to the inner mitochondrial membrane to continue cardiolipin synthesis. Fourth, magnesium-dependent phosphatidate cytidylyltransferase catalyzes the conversion of PA into CDP-diacylglycerol. Fifth, CDP-diacylglycerol--glycerol-3-phosphate 3-phosphatidyltransferase synthesizes phosphatidylglycerophosphate (PGP). Sixth, phosphatidylglycerophosphatase and protein-tyrosine phosphatase dephosphorylates PGP to form phosphatidylglycerol (PG). Last, cardiolipin synthase catalyzes the synthesis of cardiolipin by transferring a phosphatidyl group from a second CDP-diacylglycerol to PG. It requires a divalent metal cation cofactor.

Reactions among these elements:
1. Dihydroxyacetone phosphate + NADH => Glycerol 3-phosphate + NAD; enzyme: Glycerol-3-phosphate dehydrogenase [NAD(+)], cytoplasmic (GPD1)
2. Decanoyl-CoA + Glycerol 3-phosphate => Coenzyme A + LysoPA(10:0/0:0); enzyme: Glycerol-3-phosphate acyltransferase (GPAM), glycerol-3-phosphate acyltransferase
3. LysoPA(10:0/0:0) + Pentadecanoyl-CoA => Coenzyme A + PA(10:0/15:0); enzyme: 1-Acyl-sn-glycerol-3-phosphate acyltransferase epsilon

Proteins:
Glycerol-3-phosphate dehydrogenase [NAD(+)], cytoplasmic (GPD1, P21695); 1-Acyl-sn-glycerol-3-phosphate acyltransferase epsilon (AGPAT5, Q9NUQ2); Phosphatidate cytidylyltransferase 2 (CDS2, O95674); CDP-diacylglycerol--glycerol-3-phosphate 3-phosphatidyltransferase, mitochondrial (PGS1, Q32NB8); Phosphatidylglycerophosphatase and protein-tyrosine phosphatase 1 (PTPMT1, Q8WUK0); Cardiolipin synthase (CRLS1, Q9UJA2); Glycerol-3-phosphate acyltransferase

Genes in the diagram:
GPAM

Metabolites:
CDP-DG(10:0/15:0); CDP-DG(i-15:0/i-20:0); Coenzyme A; Cytidine monophosphate; Cytidine triphosphate; Decanoyl-CoA; Dihydroxyacetone phosphate; Glycerol 3-phosphate; Hydrogen Ion; LysoPA(10:0/0:0); NAD; NADH; PA(10:0/15:0); Pentadecanoyl-CoA; PG(16:0/16:0); PGP(10:0/15:0); Phosphate; Pyrophosphate; Water

References:
PMID 16678169, PMID 21173190, PMID 22409430, PMID 16460752, PMID 24549054, PMID 7772607, PMID 14702039, PMID 17974005